# Carbon fixation pathways in prokaryotes - Brucella canis SVA13
KEGG pathway bcas00720
Organism: Brucella canis SVA13 (Prokaryotes > Bacteria > Alphaproteobacteria > Brucella)
Genes are placed on KEGG's reference pathway by orthology. The organism may not use every step.
Class: Metabolism > Energy metabolism

[Reductive citrate cycle (Arnon-Buchanan cycle) (module M00173, partly present)]
(1) Acetyl-CoA => Pyruvate. Reaction R01196 or R10866. No gene is listed for this step.
(2) Pyruvate => Phosphoenolpyruvate. ATP + Pyruvate + Orthophosphate <=> AMP + Phosphoenolpyruvate + Diphosphate (R00206, EC 2.7.9.1). Catalysed by pyruvate, orthophosphate dikinase: DA85_02390.
(3) Phosphoenolpyruvate => Oxaloacetate. Reaction R00345. No gene is listed for this step.
Alternative to steps 2-3: Pyruvate => Oxaloacetate. ATP + Pyruvate + HCO3- <=> ADP + Orthophosphate + Oxaloacetate (R00344, EC 6.4.1.1). Catalysed by pyruvate carboxylase: DA85_08545.
(4) Oxaloacetate => (S)-Malate. (S)-Malate + NAD+ <=> Oxaloacetate + NADH + H+ (R00342, EC 1.1.1.37). Catalysed by malate dehydrogenase: DA85_09250.
(5) (S)-Malate <=> Fumarate. (S)-Malate <=> Fumarate + H2O (R01082, EC 4.2.1.2). Catalysed by fumarate hydratase, class I: DA85_04575; fumarate hydratase, class II: fumC (DA85_11425).
(6) Fumarate <=> Succinate. Quinone + Succinate <=> Hydroquinone + Fumarate (R02164, EC 1.3.5.1). Catalysed by succinate dehydrogenase flavoprotein subunit: DA85_09130; succinate dehydrogenase iron-sulfur subunit: DA85_09125; succinate dehydrogenase cytochrome b subunit: DA85_09140; succinate dehydrogenase membrane anchor subunit: DA85_09135.
(7) Succinate => Succinyl-CoA. ATP + Succinate + CoA <=> ADP + Orthophosphate + Succinyl-CoA (R00405, EC 6.2.1.5). Catalysed by succinyl-CoA synthetase alpha subunit: DA85_09240; succinyl-CoA synthetase beta subunit: sucC (DA85_09245).
(8) Succinyl-CoA => 2-Oxoglutarate. Reaction R01197. No gene is listed for this step.
(9) 2-Oxoglutarate => Isocitrate. Isocitrate + NADP+ <=> 2-Oxoglutarate + CO2 + NADPH + H+ (R00267, EC 1.1.1.42). Catalysed by isocitrate dehydrogenase: DA85_05735.
(10) Isocitrate => cis-Aconitate. Isocitrate <=> cis-Aconitate + H2O (R01900, EC 4.2.1.3). Catalysed by aconitate hydratase: DA85_00450.
(11) cis-Aconitate => Citrate. Citrate <=> cis-Aconitate + H2O (R01325, EC 4.2.1.3). Catalysed by aconitate hydratase: DA85_00450.
(12) Citrate => (3S)-Citryl-CoA. Reaction R01322. No gene is listed for this step.
(13) (3S)-Citryl-CoA => Oxaloacetate + Acetyl-CoA. Reaction R00354. No gene is listed for this step.

[Further reactions]
Acetyl-CoA => Malonyl-CoA. ATP + Acetyl-CoA + HCO3- <=> ADP + Orthophosphate + Malonyl-CoA (R00742, EC 6.4.1.2). Catalysed by acetyl-CoA carboxylase, biotin carboxylase subunit: DA85_04325; acetyl-CoA carboxylase carboxyl transferase subunit alpha: DA85_09760; acetyl-CoA carboxylase carboxyl transferase subunit beta: DA85_10120; acetyl-CoA carboxylase biotin carboxyl carrier protein: DA85_04330.
(S)-Methylmalonyl-CoA => (R)-Methylmalonyl-CoA. (R)-Methylmalonyl-CoA <=> (S)-Methylmalonyl-CoA (R02765, EC 5.1.99.1). Catalysed by methylmalonyl-CoA/ethylmalonyl-CoA epimerase: DA85_03900.
(R)-Methylmalonyl-CoA <=> Succinyl-CoA (R00833, EC 5.4.99.2). Catalysed by methylmalonyl-CoA mutase: DA85_05690.
Acetoacetyl-CoA => Acetyl-CoA. 2 Acetyl-CoA <=> CoA + Acetoacetyl-CoA (R00238, EC 2.3.1.9). Catalysed by acetyl-CoA C-acetyltransferase: DA85_08500, DA85_12640, DA85_14270.
10-Formyltetrahydrofolate => 5,10-Methenyltetrahydrofolate. 5,10-Methenyltetrahydrofolate + H2O <=> 10-Formyltetrahydrofolate + H+ (R01655, EC 3.5.4.9). Catalysed by methylenetetrahydrofolate dehydrogenase (NADP+) / methenyltetrahydrofolate cyclohydrolase: DA85_14200.
5,10-Methenyltetrahydrofolate => 5,10-Methylenetetrahydrofolate. 5,10-Methylenetetrahydrofolate + NADP+ <=> 5,10-Methenyltetrahydrofolate + NADPH (R01220, EC 1.5.1.5). Catalysed by methylenetetrahydrofolate dehydrogenase (NADP+) / methenyltetrahydrofolate cyclohydrolase: DA85_14200.
5,10-Methylenetetrahydrofolate => 5-Methyltetrahydrofolate. 5-Methyltetrahydrofolate + NAD+ <=> 5,10-Methylenetetrahydrofolate + NADH + H+ (R07168, EC 1.5.1.54). Catalysed by methylenetetrahydrofolate reductase (NADH): DA85_06940.
Acetyl phosphate <=> Acetate. ATP + Acetate <=> ADP + Acetyl phosphate (R00315, EC 2.7.2.1). Catalysed by acetate kinase: DA85_12325.
Acetate => Acetyl-CoA. ATP + Acetate + CoA <=> AMP + Diphosphate + Acetyl-CoA (R00235, EC 6.2.1.1). Catalysed by acetyl-CoA synthetase: DA85_08685, DA85_12650.
